Transport in Lachnospiraceae bacterium TWA4
Subsystem of 1392836.0 (lanl/friendlyNets), a genome-scale metabolic model of Lachnospiraceae bacterium TWA4. It holds 123 reactions and 113 genes.
The model file names no subsystems; reactions are grouped by the subsystem or pathway that their identifiers have in BiGG, VMH, KEGG or MetaCyc, so a group may be only a fragment of its pathway.

- L-methionine R-oxide [extracellular space] + H2O [cytosol] + ATP [cytosol] => L-methionine R-oxide [cytosol] + ADP [cytosol] + Phosphate [cytosol] + H+ [cytosol]. L-methionine R-oxide transport via ABC system, encoded by KIR02402.1 and KIR02401.1.
- Pb [cytosol] + H2O [cytosol] + ATP [cytosol] => Pb [extracellular space] + ADP [cytosol] + Phosphate [cytosol] + H+ [cytosol]. Lead (Pb+2) ABC transporter, encoded by KIR03917.1 or KIR03169.1 or KIR02286.1 or KIR02811.1 or KIR01354.1.
- H+ [extracellular space] + ARSENOBETAINE [extracellular space] <=> ARSENOBETAINE [cytosol] + H+ [cytosol]. arsenobetaine transport in via proton symport, encoded by KIR02907.1 or KIR02905.1.
- L-alanylglycine [extracellular space] + H2O [cytosol] + ATP [cytosol] => L-alanylglycine [cytosol] + ADP [cytosol] + Phosphate [cytosol] + H+ [cytosol]. oligopeptide-transporting ATPase (EC 3.6.3.23, 3.A.1.5.-), encoded by KIR02974.1 or KIR02142.1 or KIR02977.1.
- ala-L-Thr-L [extracellular space] + H2O [cytosol] + ATP [cytosol] => ala-L-Thr-L [cytosol] + ADP [cytosol] + Phosphate [cytosol] + H+ [cytosol]. Dipeptide transport via ABC system (ala-thr) (EC 3.A.1.5.-), encoded by KIR02974.1 or KIR02142.1 or KIR02977.1.
- ala-L-glu-L [extracellular space] + H2O [cytosol] + ATP [cytosol] => ala-L-glu-L [cytosol] + ADP [cytosol] + Phosphate [cytosol] + H+ [cytosol]. Dipeptide transport via ABC system (ala-glu) (EC 3.A.1.5.-), encoded by KIR02974.1 or KIR02142.1 or KIR02977.1.
- Salicin [extracellular space] + Phosphoenolpyruvate [cytosol] <=> Salicin-6P [cytosol] + Pyruvate [cytosol]. salicin transport via PEP:Pyr PTS, encoded by KIR02935.1 or KIR02368.1.
- GLUM [extracellular space] + Phosphoenolpyruvate [cytosol] <=> D-Glucosamine phosphate [cytosol] + Pyruvate [cytosol]. D-glucosamine transport via PEP:Pyr PTS, encoded by KIR02935.1 or KIR02368.1.
- D-Fructose [extracellular space] + Phosphoenolpyruvate [cytosol] <=> D-fructose-1-phosphate [cytosol] + Pyruvate [cytosol]. D-fructose transport via PEP:Pyr PTS, encoded by KIR03241.1 or KIR03241.1 or KIR02935.1 or KIR02368.1 or KIR03241.1.
- D-Mannitol [extracellular space] + Phosphoenolpyruvate [cytosol] <=> D-mannitol-1-phosphate [cytosol] + Pyruvate [cytosol]. mannitol transport via PEP:Pyr PTS, encoded by KIR02969.1 or KIR02935.1 or KIR02368.1 or KIR02967.1 or KIR02967.1.
- Maltose [extracellular space] + Phosphoenolpyruvate [cytosol] <=> maltose-6-phosphate [cytosol] + Pyruvate [cytosol]. maltose transport via PEP:Pyr PTS, encoded by KIR02935.1 or KIR02368.1.
- Sucrose [extracellular space] + Phosphoenolpyruvate [cytosol] <=> 6-Phosphosucrose [cytosol] + Pyruvate [cytosol]. sucrose transport via PEP:Pyr PTS, encoded by KIR02369.1 or KIR02369.1 or KIR02935.1 or KIR02368.1 or KIR02369.1.
- Dulcose [extracellular space] + Phosphoenolpyruvate [cytosol] <=> Galactitol 1-phosphate [cytosol] + Pyruvate [cytosol]. Galactitol transport via PEP:Pyr PTS, encoded by KIR02935.1 or KIR02368.1.
- N-Acetyl-D-glucosamine [extracellular space] + Phosphoenolpyruvate [cytosol] <=> N-Acetyl-D-glucosamine 6-phosphate [cytosol] + Pyruvate [cytosol]. N-Acetyl-D-glucosamine transport via PEP:Pyr PTS, encoded by KIR02935.1 or KIR02368.1.
- Ursin [extracellular space] + Phosphoenolpyruvate [cytosol] <=> Arbutin-6P [cytosol] + Pyruvate [cytosol]. arbutin transport via PEP:Pyr PTS, encoded by KIR02935.1 or KIR02368.1.
- Sorbitol [extracellular space] + Phosphoenolpyruvate [cytosol] <=> Sorbitol 6-phosphate [cytosol] + Pyruvate [cytosol]. D-sorbitol transport via PEP:Pyr PTS (periplasm), encoded by KIR01720.1 or KIR02935.1 or KIR02368.1 or KIR01721.1 or KIR01722.1 or KIR01721.1.
- D-Mannose [extracellular space] + Phosphoenolpyruvate [cytosol] <=> D-mannose-6-phosphate [cytosol] + Pyruvate [cytosol]. D-mannose transport via PEP:Pyr PTS, encoded by KIR02935.1 or KIR02368.1.
- D-Glucose [extracellular space] + Phosphoenolpyruvate [cytosol] <=> Pyruvate [cytosol] + D-glucose-6-phosphate [cytosol]. D-glucose transport via PEP:Pyr PTS, encoded by KIR02250.1 or KIR02934.1 or KIR03021.1 or KIR02935.1 or KIR02368.1.
- TRHL [extracellular space] + Phosphoenolpyruvate [cytosol] <=> Trehalose 6-phosphate [cytosol] + Pyruvate [cytosol]. trehalose transport via PEP:Pyr PTS, encoded by KIR02935.1 or KIR02368.1.
- L-Proline [extracellular space] + Na+ [extracellular space] <=> L-Proline [cytosol] + Na+ [cytosol]. Na+/Proline-L symporter, encoded by KIR01848.1 or KIR02336.1.
- Cd2+ [cytosol] + H2O [cytosol] + ATP [cytosol] => Cd2+ [extracellular space] + ADP [cytosol] + Phosphate [cytosol] + H+ [cytosol]. Cadmium-translocating P-type ATPase (EC 3.6.3.3, 3.6.3.46, 3.A.3.-.-), encoded by KIR03917.1 or KIR03169.1 or KIR02286.1 or KIR02811.1 or KIR01354.1.
- Cbl [extracellular space] + H2O [cytosol] + ATP [cytosol] => Cbl [cytosol] + ADP [cytosol] + Phosphate [cytosol] + H+ [cytosol]. Cob(1)alamin transport via ABC system (periplasm) (EC 3.6.3.33), encoded by KIR02257.1 or KIR03366.1 or KIR03758.1 or KIR03759.1.
- Glycerol-3-phosphate [extracellular space] + H2O [cytosol] + ATP [cytosol] => ADP [cytosol] + Phosphate [cytosol] + H+ [cytosol] + Glycerol-3-phosphate [cytosol]. ATP phosphohydrolase (glycerol-3-phosphate-importing) (EC 3.6.3.20, 7.6.2.j), encoded by KIR03653.1.
- L-Glutamate [extracellular space] + Na+ [extracellular space] <=> L-Glutamate [cytosol] + Na+ [cytosol]. Na+/glutamate symport, encoded by KIR03521.1 or KIR01570.1.
- L-Glutamate [extracellular space] + H+ [extracellular space] <=> L-Glutamate [cytosol] + H+ [cytosol]. GLUt2, encoded by KIR03521.1 or KIR01570.1.
- Ca2+ [cytosol] + H+ [extracellular space] <=> Ca2+ [extracellular space] + H+ [cytosol]. calcium transport in/out via proton antiporter (EC 2.A.19.-.-), encoded by KIR03866.1 or KIR03867.1.
- L-Leucine [extracellular space] + H2O [cytosol] + ATP [cytosol] => L-Leucine [cytosol] + ADP [cytosol] + Phosphate [cytosol] + H+ [cytosol]. nonpolar-amino-acid-transporting ATPase (EC 3.6.3.22), encoded by KIR01827.1 or KIR01828.1 or KIR01824.1 or KIR01826.1 or KIR01825.1.
- H+ [extracellular space] + L-Leucine [extracellular space] <=> H+ [cytosol] + L-Leucine [cytosol]. Branched chain amino acid:H+ symporter (Leucine), encoded by KIR03766.1.
- chromate [cytosol] + H+ [extracellular space] <=> chromate [extracellular space] + H+ [cytosol]. chromate transport out via proton antiport (EC 2.A.51.-.-), encoded by KIR03138.1 or KIR03137.1.
- Cys-Gly [extracellular space] + H2O [cytosol] + ATP [cytosol] => Cys-Gly [cytosol] + ADP [cytosol] + Phosphate [cytosol] + H+ [cytosol]. oligopeptide-transporting ATPase (EC 3.6.3.23, 3.A.1.5.-), encoded by KIR02974.1 or KIR02142.1 or KIR02975.1 or KIR03254.1 or KIR03255.1 or KIR02977.1 or KIR03361.1 or KIR02973.1 or KIR03346.1 or KIR03256.1 or KIR02972.1 or KIR03345.1.
- GLCN [extracellular space] + H+ [extracellular space] <=> GLCN [cytosol] + H+ [cytosol]. D-gluconate transport via proton symport, reversible, encoded by KIR03571.1.
- NH3 [extracellular space] <=> NH3 [cytosol]. Ammonia transport via diffusion, encoded by KIR03535.1 or KIR03536.1.
- Ni2+ [extracellular space] + H2O [cytosol] + ATP [cytosol] => Ni2+ [cytosol] + ADP [cytosol] + Phosphate [cytosol] + H+ [cytosol]. nickel transport via ABC system (EC 3.6.3.24, 7.2.2.i), encoded by KIR03359.1 or KIR03360.1 or KIR03358.1.
- K+ [extracellular space] + H+ [extracellular space] <=> K+ [cytosol] + H+ [cytosol]. potassium irreversible transport via proton symporter (EC 2.A.37.-.-), encoded by KIR01421.1 or KIR01420.1.
- Gly-Met [extracellular space] + H2O [cytosol] + ATP [cytosol] => Gly-Met [cytosol] + ADP [cytosol] + Phosphate [cytosol] + H+ [cytosol]. oligopeptide-transporting ATPase (EC 3.6.3.23, 3.A.1.5.-), encoded by KIR02974.1 or KIR02142.1 or KIR02977.1.
- Phosphate [extracellular space] + H2O [cytosol] + ATP [cytosol] => ADP [cytosol] + 2 Phosphate [cytosol] + H+ [cytosol]. phosphate-transporting ATPase (EC 3.6.3.27, 3.A.1.7.-, 7.3.2.1), encoded by KIR01490.1 or KIR01145.1 or KIR01254.1 or KIR02877.1 or KIR02878.1 or KIR02879.1 or KIR02876.1.
- L-Methionine [extracellular space] + H2O [cytosol] + ATP [cytosol] => L-Methionine [cytosol] + ADP [cytosol] + Phosphate [cytosol] + H+ [cytosol]. nonpolar-amino-acid-transporting ATPase (EC 3.6.3.22), encoded by KIR02403.1 or (KIR02402.1 and KIR02401.1).
- Citrate [extracellular space] + H+ [extracellular space] <=> Citrate [cytosol] + H+ [cytosol]. Transport of citrate, extracellular (EC 2.A.1.6.-), encoded by KIR02263.1.
- ala-L-asp-L [extracellular space] + H2O [cytosol] + ATP [cytosol] => ala-L-asp-L [cytosol] + ADP [cytosol] + Phosphate [cytosol] + H+ [cytosol]. oligopeptide-transporting ATPase (EC 3.6.3.23, 3.A.1.5.-), encoded by KIR02974.1 or KIR02142.1 or KIR02977.1.
- L-Isoleucine [extracellular space] + H+ [extracellular space] <=> H+ [cytosol] + L-Isoleucine [cytosol]. Branched chain amino acid:H+ symporter (Isoleucine), encoded by KIR03766.1.
- Melibiose [extracellular space] + H+ [extracellular space] <=> Melibiose [cytosol] + H+ [cytosol]. melibiose transport in via symport, encoded by KIR01279.1.
- Taurine [extracellular space] + H2O [cytosol] + ATP [cytosol] => Taurine [cytosol] + ADP [cytosol] + Phosphate [cytosol] + H+ [cytosol]. ATP phosphohydrolase (taurine-importing) (EC 3.6.3.36, 3.A.1.17.-), encoded by KIR02795.1.
- 2-keto-3-deoxygluconate [extracellular space] + H+ [extracellular space] <=> 2-keto-3-deoxygluconate [cytosol] + H+ [cytosol]. 2-dehydro-3-deoxy-D-gluconate transport via proton symport, reversible, encoded by KIR01761.1.
- Gly-Phe [extracellular space] + H2O [cytosol] + ATP [cytosol] => ADP [cytosol] + Phosphate [cytosol] + H+ [cytosol] + Gly-Phe [cytosol]. Gly-Phe ABC transporters (EC 3.A.1.5.-), encoded by KIR02974.1 or KIR02142.1 or KIR02977.1.
- Spermidine [extracellular space] + H2O [cytosol] + ATP [cytosol] => Spermidine [cytosol] + ADP [cytosol] + Phosphate [cytosol] + H+ [cytosol]. spermidine transport via ABC system (EC 3.6.3.31), encoded by KIR03141.1 or KIR03144.1 or KIR03142.1 or KIR03143.1.
- D-Methionine [extracellular space] + H2O [cytosol] + ATP [cytosol] => D-Methionine [cytosol] + ADP [cytosol] + Phosphate [cytosol] + H+ [cytosol]. D-methionine transport via ABC system (EC 7.4.2.j), encoded by KIR02402.1 and KIR02401.1.
- L-Aspartate [extracellular space] + H+ [extracellular space] <=> L-Aspartate [cytosol] + H+ [cytosol]. Aspartate-H+ symport, encoded by KIR03521.1 or KIR01570.1.
- L-Alanine [extracellular space] + H+ [extracellular space] <=> L-Alanine [cytosol] + H+ [cytosol]. L-alanine transport in via proton symport, encoded by KIR01993.1 or KIR02714.1.
- L-Alanine [extracellular space] + Na+ [extracellular space] <=> L-Alanine [cytosol] + Na+ [cytosol]. Alanine-Sodium symporter, encoded by KIR01993.1 or KIR02714.1.
- Gly-Cys [extracellular space] + H2O [cytosol] + ATP [cytosol] => ADP [cytosol] + Phosphate [cytosol] + H+ [cytosol] + Gly-Cys [cytosol]. Gly-Cys ABC transporters (EC 3.A.1.5.-), encoded by KIR02974.1 or KIR02142.1 or KIR02139.1 or KIR03409.1 or KIR03373.1 or KIR03374.1 or KIR03350.1 or KIR03410.1 or KIR02976.1 or KIR02138.1 or KIR02977.1.
- Putrescine [extracellular space] + H2O [cytosol] + ATP [cytosol] => Putrescine [cytosol] + ADP [cytosol] + Phosphate [cytosol] + H+ [cytosol]. putrescine transport via ABC system (EC 3.6.3.31), encoded by KIR03141.1 or KIR03144.1 or KIR03142.1 or KIR03143.1.
- XAN [extracellular space] + H+ [extracellular space] <=> XAN [cytosol] + H+ [cytosol]. Xanthine ion-coupled transport (EC 2.A.40.-.-), encoded by KIR03039.1.
- Gly-Gln [extracellular space] + H2O [cytosol] + ATP [cytosol] => ADP [cytosol] + Phosphate [cytosol] + H+ [cytosol] + Gly-Gln [cytosol]. oligopeptide-transporting ATPase (EC 3.6.3.23, 3.A.1.5.-), encoded by KIR02974.1 or KIR02142.1 or KIR02977.1.
- Riboflavin [extracellular space] + H+ [extracellular space] <=> H+ [cytosol] + Riboflavin [cytosol]. riboflavin transport in via proton symport, encoded by KIR01736.1 or KIR02923.1.
- Vitamin B12r [extracellular space] + H2O [cytosol] + ATP [cytosol] => Vitamin B12r [cytosol] + ADP [cytosol] + Phosphate [cytosol] + H+ [cytosol]. ATP phosphohydrolase (vitamin B12-importing) (EC 3.6.3.33), encoded by KIR03758.1.
- D-Alanine [extracellular space] + H+ [extracellular space] <=> H+ [cytosol] + D-Alanine [cytosol]. D-alanine transport via proton symport (EC 2.A.3.1.-), encoded by KIR01993.1 or KIR02714.1.
- Fe2+ [cytosol] <=> Fe2+ [extracellular space]. iron (II) transport via diffusion (extracellular to periplasm), encoded by KIR01907.1.
- H2O [cytosol] + ATP [cytosol] + Maltose [extracellular space] => ADP [cytosol] + Phosphate [cytosol] + H+ [cytosol] + Maltose [cytosol]. Maltose-ABC transport (EC 3.6.3.18, 3.6.3.19, 3.A.1.1.-), encoded by KIR02205.1 or KIR02800.1 or KIR02204.1 or KIR02801.1.
- Formate [extracellular space] + H+ [extracellular space] <=> Formate [cytosol] + H+ [cytosol]. formate transport in via proton symport, encoded by KIR02018.1.
- Gly-Tyr [extracellular space] + H2O [cytosol] + ATP [cytosol] => ADP [cytosol] + Phosphate [cytosol] + H+ [cytosol] + Gly-Tyr [cytosol]. Gly-Try ABC transporters (EC 3.A.1.5.-), encoded by KIR02974.1 or KIR02142.1 or KIR02977.1.
- Sulfate [extracellular space] + H2O [cytosol] + ATP [cytosol] => ADP [cytosol] + Phosphate [cytosol] + Sulfate [cytosol] + H+ [cytosol]. sulfate-transporting ATPase (EC 3.6.3.25), encoded by KIR02279.1 and KIR02278.1 and KIR02277.1 and KIR02280.1.
- H+ [cytosol] + Na+ [extracellular space] <=> H+ [extracellular space] + Na+ [cytosol]. Proton sodium antiport, encoded by KIR03866.1 or KIR03867.1 or KIR03245.1 or KIR03245.1.
- BET [extracellular space] + H+ [extracellular space] <=> BET [cytosol] + H+ [cytosol]. Glycine betaine transport via proton symport, reversible (EC 2.A.1.6.-), encoded by KIR02907.1 or KIR02905.1.
- L-Methionine S-oxide [extracellular space] + H2O [cytosol] + ATP [cytosol] => ADP [cytosol] + Phosphate [cytosol] + H+ [cytosol] + L-Methionine S-oxide [cytosol]. L-methionine S-oxide transport via ABC system, encoded by KIR02402.1 and KIR02401.1.
- Hg2+ [cytosol] + H2O [cytosol] + ATP [cytosol] => Hg2+ [extracellular space] + ADP [cytosol] + Phosphate [cytosol] + H+ [cytosol]. Mercury (Hg+2) ABC transporter (periplasm), encoded by KIR03917.1 or KIR03169.1 or KIR02286.1 or KIR02811.1 or KIR01354.1.
- Ala-Leu [extracellular space] + H2O [cytosol] + ATP [cytosol] => ADP [cytosol] + Phosphate [cytosol] + H+ [cytosol] + Ala-Leu [cytosol]. oligopeptide-transporting ATPase (EC 3.6.3.23, 3.A.1.5.-), encoded by KIR02974.1 or KIR02142.1 or KIR02977.1.
- Nitrate [extracellular space] + H2O [cytosol] + ATP [cytosol] => ADP [cytosol] + Phosphate [cytosol] + H+ [cytosol] + Nitrate [cytosol]. nitrate-transporting ATPase (EC 3.6.3.26, 7.3.2.e), encoded by KIR02795.1.
- Nitrate [cytosol] + 2 H+ [cytosol] + Menaquinol 8 [cytosol] <=> H2O [cytosol] + 2 H+ [extracellular space] + Nitrite [cytosol] + Menaquinone 8 [cytosol]. Nitrate reductase (Menaquinol-8) (periplasm), encoded by KIR01462.1.
- Cytochrome-C-red [cytosol] + 3 H+ [extracellular space] + Nitrate [cytosol] <=> Cytochrome-C-ox [cytosol] + H2O [cytosol] + Nitrite [cytosol]. Nitrate reductase cytochrome-c type (2 protons translocated), encoded by KIR01462.1.
- 2 H+ [cytosol] + Nitrate [cytosol] + Ubiquinol-8 [cytosol] => H2O [cytosol] + 2 H+ [extracellular space] + Nitrite [cytosol] + Ubiquinone-8 [cytosol]. Nitrate reductase (Ubiquinol-8) (periplasm) (EC 1.7.99.4), encoded by KIR01462.1.
- gly-asp-L [extracellular space] + H2O [cytosol] + ATP [cytosol] => ADP [cytosol] + Phosphate [cytosol] + H+ [cytosol] + gly-asp-L [cytosol]. oligopeptide-transporting ATPase (EC 3.6.3.23), encoded by KIR02974.1 or KIR02142.1 or KIR02977.1.
- Phosphate [extracellular space] + 3 Na+ [extracellular space] <=> Phosphate [cytosol] + 3 Na+ [cytosol]. phosphate transport in/out via three Na+ symporter (EC 2.A.58.-.-), encoded by KIR02756.1 or KIR01431.1.
- gly-pro-L [extracellular space] + H2O [cytosol] + ATP [cytosol] => ADP [cytosol] + Phosphate [cytosol] + H+ [cytosol] + gly-pro-L [cytosol]. Dipeptide transport via ABC system (gly-pro-L) (EC 3.A.1.5.-), encoded by KIR02974.1 or KIR02142.1 or KIR02977.1.
- H2S2O3 [extracellular space] + H2O [cytosol] + ATP [cytosol] => ADP [cytosol] + Phosphate [cytosol] + H+ [cytosol] + H2S2O3 [cytosol]. thiosulfate transport via ABC system (EC 3.6.3.25, 7.3.2.d), encoded by KIR02277.1 or KIR02280.1.
- Gly-Leu [extracellular space] + H2O [cytosol] + ATP [cytosol] => ADP [cytosol] + Phosphate [cytosol] + H+ [cytosol] + Gly-Leu [cytosol]. Gly-Leu ABC transporters (EC 3.A.1.5.-), encoded by KIR02974.1 or KIR02142.1 or KIR02977.1.
- H2O [cytosol] + ATP [cytosol] + L-Isoleucine [extracellular space] => ADP [cytosol] + Phosphate [cytosol] + H+ [cytosol] + L-Isoleucine [cytosol]. nonpolar-amino-acid-transporting ATPase (EC 3.6.3.22), encoded by KIR01825.1 or KIR01827.1 or KIR01828.1 or KIR01824.1 or KIR01826.1.
- BIOT [extracellular space] + H2O [cytosol] + ATP [cytosol] => ADP [cytosol] + Phosphate [cytosol] + H+ [cytosol] + BIOT [cytosol]. Biotin ABC transporter, encoded by KIR03915.1.
- Vitamin B12 [extracellular space] + H2O [cytosol] + ATP [cytosol] => Vitamin B12 [cytosol] + ADP [cytosol] + Phosphate [cytosol] + H+ [cytosol]. Vitamin ABC transport, encoded by KIR02257.1 or KIR03366.1 or KIR03759.1 or KIR03758.1.
- gly-glu-L [extracellular space] + H2O [cytosol] + ATP [cytosol] => ADP [cytosol] + Phosphate [cytosol] + H+ [cytosol] + gly-glu-L [cytosol]. Dipeptide transport via ABC system (gly-glu), encoded by KIR02974.1 or KIR02142.1 or KIR02977.1.
- L-Valine [extracellular space] + H+ [extracellular space] <=> H+ [cytosol] + L-Valine [cytosol]. L-valine transport in via proton symport, encoded by KIR03766.1.
- Ala-Gln [extracellular space] + H2O [cytosol] + ATP [cytosol] => ADP [cytosol] + Phosphate [cytosol] + H+ [cytosol] + Ala-Gln [cytosol]. oligopeptide-transporting ATPase (EC 3.6.3.23, 3.A.1.5.-), encoded by KIR02974.1 or KIR02142.1 or KIR02977.1.
- Uracil [extracellular space] + H+ [extracellular space] <=> H+ [cytosol] + Uracil [cytosol]. Uracil permease (EC 2.A.40.-.-), encoded by KIR03039.1 or KIR02913.1.
- met-L-ala-L [extracellular space] + H2O [cytosol] + ATP [cytosol] => ADP [cytosol] + Phosphate [cytosol] + H+ [cytosol] + met-L-ala-L [cytosol]. Dipeptide transport via ABC system (met-ala) (EC 3.A.1.5.-), encoded by KIR02974.1 or KIR02142.1 or KIR02977.1.
- H2O [cytosol] + ATP [cytosol] + L-Valine [extracellular space] => ADP [cytosol] + Phosphate [cytosol] + H+ [cytosol] + L-Valine [cytosol]. nonpolar-amino-acid-transporting ATPase (EC 3.6.3.22), encoded by KIR01825.1 or KIR01827.1 or KIR01828.1 or KIR01824.1 or KIR01826.1.
- gly-asn-L [extracellular space] + H2O [cytosol] + ATP [cytosol] => gly-asn-L [cytosol] + ADP [cytosol] + Phosphate [cytosol] + H+ [cytosol]. Dipeptide transport via ABC system (gly-asn) (EC 3.A.1.5.-), encoded by KIR02974.1 or KIR02142.1 or KIR02977.1.
- K+ [extracellular space] <=> K+ [cytosol]. Potassium uptake (EC 1.A.1.-.-), encoded by KIR01568.1.
- Ala-His [extracellular space] + H2O [cytosol] + ATP [cytosol] => ADP [cytosol] + Phosphate [cytosol] + H+ [cytosol] + Ala-His [cytosol]. oligopeptide-transporting ATPase (EC 3.6.3.23, 3.A.1.5.-), encoded by KIR02974.1 or KIR02142.1 or KIR02977.1.
- L-Malate [extracellular space] + H+ [extracellular space] <=> H+ [cytosol] + L-Malate [cytosol]. Maltose permease MAL31 (EC 2.A.56.-.-), encoded by KIR02263.1.
- H2O [cytosol] + ATP [cytosol] + Sucrose [extracellular space] => ADP [cytosol] + Phosphate [cytosol] + H+ [cytosol] + Sucrose [cytosol]. ATP phosphohydrolase (disaccharide-importing) (EC 3.6.3.18), encoded by KIR02194.1 or KIR02196.1 or KIR02195.1.
- Calomide [extracellular space] + H2O [cytosol] + ATP [cytosol] => ADP [cytosol] + Phosphate [cytosol] + H+ [cytosol] + Calomide [cytosol]. Adenosylcobalamin transport via ABC system (periplasm) (EC 3.6.3.33), encoded by KIR02257.1 or KIR03366.1 or KIR03759.1 or KIR03758.1.
- Ala-Ala [extracellular space] + H2O [cytosol] + ATP [cytosol] => ADP [cytosol] + Phosphate [cytosol] + H+ [cytosol] + Ala-Ala [cytosol]. D-alanyl-D-alanine (DalaDala) transport via ABC system (periplasm) (EC 3.6.3.23), encoded by KIR02975.1 or KIR03254.1 or KIR03255.1 or KIR03361.1 or KIR02973.1 or KIR03346.1 or KIR03256.1 or KIR02972.1 or KIR03345.1.
- H2O [cytosol] => H2O [extracellular space]. H2Ot5, no gene assigned.
- H2O [cytosol] + ATP [cytosol] + fe3 [extracellular space] => ADP [cytosol] + Phosphate [cytosol] + H+ [cytosol] + fe3 [cytosol]. ATP phosphohydrolase (ferric-ion-transporting) (EC 3.6.3.30, 7.2.2.e), no gene assigned.
- O2 [extracellular space] <=> O2 [cytosol]. O2 transport via diffusion, no gene assigned.
- Methanol [extracellular space] <=> Methanol [cytosol]. Methanol diffusion, no gene assigned.
- CO2 [extracellular space] <=> CO2 [cytosol]. CO2 transporter via diffusion, no gene assigned.
- CoA [extracellular space] => CoA [cytosol]. CoA transporter, no gene assigned.
- GTP [extracellular space] => GTP [cytosol]. GTP transport via diffusion (extracellular to periplasm), no gene assigned.
- 7-8-Diaminononanoate [cytosol] + H+ [cytosol] => H+ [extracellular space] + 7-8-Diaminononanoate [extracellular space]. Transport of 7,8-diaminononanoate, extracellular, no gene assigned.
- S-Adenosyl-L-methionine [extracellular space] + H+ [extracellular space] => S-Adenosyl-L-methionine [cytosol] + H+ [cytosol]. S-adenosylmethionine permease SAM3, no gene assigned.
- TTP [extracellular space] => TTP [cytosol]. dTTP reversible uniport, no gene assigned.
- H2O [cytosol] + ATP [cytosol] + Heme [extracellular space] => ADP [cytosol] + Phosphate [cytosol] + Heme [cytosol] + H+ [cytosol]. Heme transport via ABC system, no gene assigned.
- H+ [extracellular space] + Thiamin [extracellular space] => H+ [cytosol] + Thiamin [cytosol]. Thiamine transporter, no gene assigned.
- L-Lysine [extracellular space] + H+ [extracellular space] => L-Lysine [cytosol] + H+ [cytosol]. L-lysine transport in via proton symport (periplasm), no gene assigned.
- Zn2+ [extracellular space] + H+ [cytosol] + K+ [cytosol] => Zn2+ [cytosol] + H+ [extracellular space] + K+ [extracellular space]. ZN2t4, no gene assigned.
- L-Tryptophan [extracellular space] + H+ [extracellular space] => L-Tryptophan [cytosol] + H+ [cytosol]. L-tryptophan transport in via proton symport (EC 2.A.3.1.-), no gene assigned.
- NADP [extracellular space] => NADP [cytosol]. NADP transporter, no gene assigned.
- Mn2+ [extracellular space] + H+ [extracellular space] => Mn2+ [cytosol] + H+ [cytosol]. manganese transport in via proton symport (EC 2.A.55.-.-), no gene assigned.
- dATP [extracellular space] => dATP [cytosol]. Dinucleoside transport (dATP), no gene assigned.
- H+ [extracellular space] + Folate [extracellular space] => H+ [cytosol] + Folate [cytosol]. folate transport via proton simport, no gene assigned.
- 1,2-Diacyl-sn-glycerol dioctadecanoyl [extracellular space] => 1,2-Diacyl-sn-glycerol dioctadecanoyl [cytosol]. 1,2 diacylglycerol transport via flipping (periplasm to cytoplasm, n-C18:0), no gene assigned.
- H2O [cytosol] + ATP [cytosol] + GSH [extracellular space] => ADP [cytosol] + Phosphate [cytosol] + GSH [cytosol] + H+ [cytosol]. Reduced glutathione via ABC system (periplasm) (EC 7.4.2.i), no gene assigned.
- H+ [cytosol] + 2 Cl- [extracellular space] => H+ [extracellular space] + 2 Cl- [cytosol]. Chloride/proton antiport, no gene assigned.
- H+ [cytosol] + fe3 [extracellular space] => H+ [extracellular space] + fe3 [cytosol]. TRANS-RXNBWI-115525, no gene assigned.
- Cu2+ [extracellular space] + H2O [cytosol] + ATP [cytosol] => Cu2+ [cytosol] + ADP [cytosol] + Phosphate [cytosol] + H+ [cytosol]. Copper transport via ABC system, encoded by KIR03917.1 or KIR03169.1 or KIR02286.1 or KIR02811.1 or KIR01354.1.
- H2O [cytosol] + ATP [cytosol] + Cu2+ [cytosol] => ADP [cytosol] + Phosphate [cytosol] + Cu2+ [extracellular space] + H+ [cytosol]. Copper-transporting ATPase (EC 3.6.3.-, 3.6.3.4, 3.A.3.-.-), encoded by KIR03917.1 or KIR03169.1 or KIR02286.1 or KIR02811.1 or KIR01354.1.
- Co2+ [extracellular space] + H2O [cytosol] + ATP [cytosol] => ADP [cytosol] + Phosphate [cytosol] + H+ [cytosol] + Co2+ [cytosol]. Cobalt-ABC transport, encoded by KIR02283.1 or KIR02282.1 or KIR02284.1.
- Co2+ [cytosol] <=> Co2+ [extracellular space]. cobalt (Co+2) transport via diffusion (extracellular to periplasm), encoded by KIR01915.1.
- Mg [cytosol] <=> Mg [extracellular space]. magnesium transport in/out via permease (no H+) (EC 1.A.35.-.-), encoded by KIR01915.1.
- H2O [cytosol] + ATP [cytosol] + Mg [extracellular space] => ADP [cytosol] + Phosphate [cytosol] + H+ [cytosol] + Mg [cytosol]. Mg2+-importing ATPase (EC 3.6.3.2, 7.2.2.m), no gene assigned.
- 2 H+ [cytosol] + Mg [extracellular space] => 2 H+ [extracellular space] + Mg [cytosol]. magnesium (Mg+2) transport in/out via proton antiport (periplasm), no gene assigned.
- cytochrome-aa-red [cytosol] + 0.5 O2 [cytosol] + 4 H+ [cytosol] => cytochrome-aa-ox [cytosol] + H2O [cytosol] + 2 H+ [extracellular space]. cytochrome-aa oxidase (2 protons translocated), no gene assigned.
- Menaquinol 8 [cytosol] + cytochrome-aa-ox [cytosol] => 2 H+ [extracellular space] + Menaquinone 8 [cytosol] + cytochrome-aa-red [cytosol]. cytochrome-aa reductase (menaquinol: 2 protons), no gene assigned.